HepG2_ecModel_batch (SysBioChalmers/EnzymeConstrained_humanModels): Transport (part 59 of 78)
Organism: an organism or community that the file does not name
16366 reactions and 2061 genes.
The model file names no subsystems; reactions are grouped by the subsystem or pathway that their identifiers have in BiGG, VMH, KEGG or MetaCyc, so a group may be only a fragment of its pathway.

reaction | equation | compartment | EC | gene rule | PMID
HMR_0413No4: (No4) | 0.000231481 prot_P33121 [extracellular] + pmet_HMR_0413 [cytosol] => adrenic acid [cytosol] + ATP [cytosol] + CoA [cytosol] | several | - | - | -
HMR_0413No5: (No5) | 0.000231481 prot_Q9UKU0 [extracellular] + pmet_HMR_0413 [cytosol] => adrenic acid [cytosol] + ATP [cytosol] + CoA [cytosol] | several | - | - | -
HMR_0413No6: (No6) | 0.000231481 prot_Q9ULC5 [extracellular] + pmet_HMR_0413 [cytosol] => adrenic acid [cytosol] + ATP [cytosol] + CoA [cytosol] | several | - | - | -
HMR_0417No1: (No1) | 0.00957854 prot_O60488 [extracellular] + pmet_HMR_0417 [cytosol] => (9Z,12Z,15Z,18Z)-tetracosatetraenoyl-CoA [cytosol] + AMP [cytosol] + PPi [cytosol] | several | - | - | -
HMR_0417No2: (No2) | 0.00957854 prot_O95573 [extracellular] + pmet_HMR_0417 [cytosol] => (9Z,12Z,15Z,18Z)-tetracosatetraenoyl-CoA [cytosol] + AMP [cytosol] + PPi [cytosol] | several | - | - | -
HMR_0417No3: (No3) | 0.00957854 prot_O14975 [extracellular] + pmet_HMR_0417 [cytosol] => (9Z,12Z,15Z,18Z)-tetracosatetraenoyl-CoA [cytosol] + AMP [cytosol] + PPi [cytosol] | several | - | - | -
HMR_0417No4: (No4) | 0.00957854 prot_P33121 [extracellular] + pmet_HMR_0417 [cytosol] => (9Z,12Z,15Z,18Z)-tetracosatetraenoyl-CoA [cytosol] + AMP [cytosol] + PPi [cytosol] | several | - | - | -
HMR_0417No5: (No5) | 0.00957854 prot_Q9UKU0 [extracellular] + pmet_HMR_0417 [cytosol] => (9Z,12Z,15Z,18Z)-tetracosatetraenoyl-CoA [cytosol] + AMP [cytosol] + PPi [cytosol] | several | - | - | -
HMR_0417No6: (No6) | 0.00957854 prot_Q9ULC5 [extracellular] + pmet_HMR_0417 [cytosol] => (9Z,12Z,15Z,18Z)-tetracosatetraenoyl-CoA [cytosol] + AMP [cytosol] + PPi [cytosol] | several | - | - | -
HMR_0421No1: (No1) | 0.00957854 prot_O60488 [extracellular] + pmet_HMR_0421 [cytosol] => (6Z,9Z,12Z,15Z,18Z)-tetracosapentaenoyl-CoA [cytosol] + AMP [cytosol] + PPi [cytosol] | several | - | - | -
HMR_0421No2: (No2) | 0.00957854 prot_O95573 [extracellular] + pmet_HMR_0421 [cytosol] => (6Z,9Z,12Z,15Z,18Z)-tetracosapentaenoyl-CoA [cytosol] + AMP [cytosol] + PPi [cytosol] | several | - | - | -
HMR_0421No3: (No3) | 0.00957854 prot_O14975 [extracellular] + pmet_HMR_0421 [cytosol] => (6Z,9Z,12Z,15Z,18Z)-tetracosapentaenoyl-CoA [cytosol] + AMP [cytosol] + PPi [cytosol] | several | - | - | -
HMR_0421No4: (No4) | 0.00957854 prot_P33121 [extracellular] + pmet_HMR_0421 [cytosol] => (6Z,9Z,12Z,15Z,18Z)-tetracosapentaenoyl-CoA [cytosol] + AMP [cytosol] + PPi [cytosol] | several | - | - | -
HMR_0421No5: (No5) | 0.00957854 prot_Q9UKU0 [extracellular] + pmet_HMR_0421 [cytosol] => (6Z,9Z,12Z,15Z,18Z)-tetracosapentaenoyl-CoA [cytosol] + AMP [cytosol] + PPi [cytosol] | several | - | - | -
HMR_0421No6: (No6) | 0.00957854 prot_Q9ULC5 [extracellular] + pmet_HMR_0421 [cytosol] => (6Z,9Z,12Z,15Z,18Z)-tetracosapentaenoyl-CoA [cytosol] + AMP [cytosol] + PPi [cytosol] | several | - | - | -
HMR_0425No1: (No1) | 0.00957854 prot_O60488 [extracellular] + pmet_HMR_0425 [cytosol] => (4Z,7Z,10Z,13Z,16Z)-docosapentaenoyl-CoA [cytosol] + AMP [cytosol] + PPi [cytosol] | several | - | - | -
HMR_0425No2: (No2) | 0.00957854 prot_O95573 [extracellular] + pmet_HMR_0425 [cytosol] => (4Z,7Z,10Z,13Z,16Z)-docosapentaenoyl-CoA [cytosol] + AMP [cytosol] + PPi [cytosol] | several | - | - | -
HMR_0425No3: (No3) | 0.00957854 prot_O14975 [extracellular] + pmet_HMR_0425 [cytosol] => (4Z,7Z,10Z,13Z,16Z)-docosapentaenoyl-CoA [cytosol] + AMP [cytosol] + PPi [cytosol] | several | - | - | -
HMR_0425No4: (No4) | 0.00957854 prot_P33121 [extracellular] + pmet_HMR_0425 [cytosol] => (4Z,7Z,10Z,13Z,16Z)-docosapentaenoyl-CoA [cytosol] + AMP [cytosol] + PPi [cytosol] | several | - | - | -
HMR_0425No5: (No5) | 0.00957854 prot_Q9UKU0 [extracellular] + pmet_HMR_0425 [cytosol] => (4Z,7Z,10Z,13Z,16Z)-docosapentaenoyl-CoA [cytosol] + AMP [cytosol] + PPi [cytosol] | several | - | - | -
HMR_0425No6: (No6) | 0.00957854 prot_Q9ULC5 [extracellular] + pmet_HMR_0425 [cytosol] => (4Z,7Z,10Z,13Z,16Z)-docosapentaenoyl-CoA [cytosol] + AMP [cytosol] + PPi [cytosol] | several | - | - | -
HMR_0429No1: (No1) | 0.00957854 prot_O60488 [extracellular] + pmet_HMR_0429 [cytosol] => (11Z,14Z)-eicosadienoyl-CoA [cytosol] + AMP [cytosol] + PPi [cytosol] | several | - | - | -
HMR_0429No2: (No2) | 0.00957854 prot_O95573 [extracellular] + pmet_HMR_0429 [cytosol] => (11Z,14Z)-eicosadienoyl-CoA [cytosol] + AMP [cytosol] + PPi [cytosol] | several | - | - | -
HMR_0429No3: (No3) | 0.00957854 prot_O14975 [extracellular] + pmet_HMR_0429 [cytosol] => (11Z,14Z)-eicosadienoyl-CoA [cytosol] + AMP [cytosol] + PPi [cytosol] | several | - | - | -
HMR_0429No4: (No4) | 0.00957854 prot_P33121 [extracellular] + pmet_HMR_0429 [cytosol] => (11Z,14Z)-eicosadienoyl-CoA [cytosol] + AMP [cytosol] + PPi [cytosol] | several | - | - | -
HMR_0429No5: (No5) | 0.00957854 prot_Q9UKU0 [extracellular] + pmet_HMR_0429 [cytosol] => (11Z,14Z)-eicosadienoyl-CoA [cytosol] + AMP [cytosol] + PPi [cytosol] | several | - | - | -
HMR_0429No6: (No6) | 0.00957854 prot_Q9ULC5 [extracellular] + pmet_HMR_0429 [cytosol] => (11Z,14Z)-eicosadienoyl-CoA [cytosol] + AMP [cytosol] + PPi [cytosol] | several | - | - | -
HMR_0433No1: (No1) | 0.00957854 prot_O60488 [extracellular] + pmet_HMR_0433 [cytosol] => (13Z,16Z)-docosadienoyl-CoA [cytosol] + AMP [cytosol] + PPi [cytosol] | several | - | - | -
HMR_0433No2: (No2) | 0.00957854 prot_O95573 [extracellular] + pmet_HMR_0433 [cytosol] => (13Z,16Z)-docosadienoyl-CoA [cytosol] + AMP [cytosol] + PPi [cytosol] | several | - | - | -
HMR_0433No3: (No3) | 0.00957854 prot_O14975 [extracellular] + pmet_HMR_0433 [cytosol] => (13Z,16Z)-docosadienoyl-CoA [cytosol] + AMP [cytosol] + PPi [cytosol] | several | - | - | -
HMR_0433No4: (No4) | 0.00957854 prot_P33121 [extracellular] + pmet_HMR_0433 [cytosol] => (13Z,16Z)-docosadienoyl-CoA [cytosol] + AMP [cytosol] + PPi [cytosol] | several | - | - | -
HMR_0433No5: (No5) | 0.00957854 prot_Q9UKU0 [extracellular] + pmet_HMR_0433 [cytosol] => (13Z,16Z)-docosadienoyl-CoA [cytosol] + AMP [cytosol] + PPi [cytosol] | several | - | - | -
HMR_0433No6: (No6) | 0.00957854 prot_Q9ULC5 [extracellular] + pmet_HMR_0433 [cytosol] => (13Z,16Z)-docosadienoyl-CoA [cytosol] + AMP [cytosol] + PPi [cytosol] | several | - | - | -
HMR_0437No1: (No1) | 0.000231481 prot_O60488 [extracellular] + pmet_HMR_0437 [cytosol] => 10,13,16-docosatriynoic acid [cytosol] + ATP [cytosol] + CoA [cytosol] | several | - | - | -
HMR_0437No2: (No2) | 0.000231481 prot_O95573 [extracellular] + pmet_HMR_0437 [cytosol] => 10,13,16-docosatriynoic acid [cytosol] + ATP [cytosol] + CoA [cytosol] | several | - | - | -
HMR_0437No3: (No3) | 0.000231481 prot_O14975 [extracellular] + pmet_HMR_0437 [cytosol] => 10,13,16-docosatriynoic acid [cytosol] + ATP [cytosol] + CoA [cytosol] | several | - | - | -
HMR_0437No4: (No4) | 0.000231481 prot_P33121 [extracellular] + pmet_HMR_0437 [cytosol] => 10,13,16-docosatriynoic acid [cytosol] + ATP [cytosol] + CoA [cytosol] | several | - | - | -
HMR_0437No5: (No5) | 0.000231481 prot_Q9UKU0 [extracellular] + pmet_HMR_0437 [cytosol] => 10,13,16-docosatriynoic acid [cytosol] + ATP [cytosol] + CoA [cytosol] | several | - | - | -
HMR_0437No6: (No6) | 0.000231481 prot_Q9ULC5 [extracellular] + pmet_HMR_0437 [cytosol] => 10,13,16-docosatriynoic acid [cytosol] + ATP [cytosol] + CoA [cytosol] | several | - | - | -
HMR_2942No1: (No1) | 0.000231481 prot_O60488 [extracellular] + pmet_HMR_2942 [endoplasmic reticulum] => ATP [endoplasmic reticulum] + CoA [endoplasmic reticulum] + lauric acid [endoplasmic reticulum] | several | - | - | -
HMR_2942No2: (No2) | 0.000231481 prot_O95573 [extracellular] + pmet_HMR_2942 [endoplasmic reticulum] => ATP [endoplasmic reticulum] + CoA [endoplasmic reticulum] + lauric acid [endoplasmic reticulum] | several | - | - | -
HMR_2942No3: (No3) | 0.000231481 prot_O14975 [extracellular] + pmet_HMR_2942 [endoplasmic reticulum] => ATP [endoplasmic reticulum] + CoA [endoplasmic reticulum] + lauric acid [endoplasmic reticulum] | several | - | - | -
HMR_2942No4: (No4) | 0.000231481 prot_P33121 [extracellular] + pmet_HMR_2942 [endoplasmic reticulum] => ATP [endoplasmic reticulum] + CoA [endoplasmic reticulum] + lauric acid [endoplasmic reticulum] | several | - | - | -
HMR_2942No5: (No5) | 0.000231481 prot_Q9UKU0 [extracellular] + pmet_HMR_2942 [endoplasmic reticulum] => ATP [endoplasmic reticulum] + CoA [endoplasmic reticulum] + lauric acid [endoplasmic reticulum] | several | - | - | -
HMR_2942No6: (No6) | 0.000231481 prot_Q9ULC5 [extracellular] + pmet_HMR_2942 [endoplasmic reticulum] => ATP [endoplasmic reticulum] + CoA [endoplasmic reticulum] + lauric acid [endoplasmic reticulum] | several | - | - | -
HMR_2943No1: (No1) | 0.000231481 prot_O60488 [extracellular] + pmet_HMR_2943 [endoplasmic reticulum] => ATP [endoplasmic reticulum] + CoA [endoplasmic reticulum] + tridecylic acid [endoplasmic reticulum] | several | - | - | -
HMR_2943No2: (No2) | 0.000231481 prot_O95573 [extracellular] + pmet_HMR_2943 [endoplasmic reticulum] => ATP [endoplasmic reticulum] + CoA [endoplasmic reticulum] + tridecylic acid [endoplasmic reticulum] | several | - | - | -
HMR_2943No3: (No3) | 0.000231481 prot_O14975 [extracellular] + pmet_HMR_2943 [endoplasmic reticulum] => ATP [endoplasmic reticulum] + CoA [endoplasmic reticulum] + tridecylic acid [endoplasmic reticulum] | several | - | - | -
HMR_2943No4: (No4) | 0.000231481 prot_P33121 [extracellular] + pmet_HMR_2943 [endoplasmic reticulum] => ATP [endoplasmic reticulum] + CoA [endoplasmic reticulum] + tridecylic acid [endoplasmic reticulum] | several | - | - | -
HMR_2943No5: (No5) | 0.000231481 prot_Q9UKU0 [extracellular] + pmet_HMR_2943 [endoplasmic reticulum] => ATP [endoplasmic reticulum] + CoA [endoplasmic reticulum] + tridecylic acid [endoplasmic reticulum] | several | - | - | -
HMR_2943No6: (No6) | 0.000231481 prot_Q9ULC5 [extracellular] + pmet_HMR_2943 [endoplasmic reticulum] => ATP [endoplasmic reticulum] + CoA [endoplasmic reticulum] + tridecylic acid [endoplasmic reticulum] | several | - | - | -
HMR_2944No1: (No1) | 0.000231481 prot_O60488 [extracellular] + pmet_HMR_2944 [endoplasmic reticulum] => ATP [endoplasmic reticulum] + CoA [endoplasmic reticulum] + myristic acid [endoplasmic reticulum] | several | - | - | -
HMR_2944No2: (No2) | 0.000231481 prot_O95573 [extracellular] + pmet_HMR_2944 [endoplasmic reticulum] => ATP [endoplasmic reticulum] + CoA [endoplasmic reticulum] + myristic acid [endoplasmic reticulum] | several | - | - | -
HMR_2944No3: (No3) | 0.000231481 prot_O14975 [extracellular] + pmet_HMR_2944 [endoplasmic reticulum] => ATP [endoplasmic reticulum] + CoA [endoplasmic reticulum] + myristic acid [endoplasmic reticulum] | several | - | - | -
HMR_2944No4: (No4) | 0.000231481 prot_P33121 [extracellular] + pmet_HMR_2944 [endoplasmic reticulum] => ATP [endoplasmic reticulum] + CoA [endoplasmic reticulum] + myristic acid [endoplasmic reticulum] | several | - | - | -
HMR_2944No5: (No5) | 0.000231481 prot_Q9UKU0 [extracellular] + pmet_HMR_2944 [endoplasmic reticulum] => ATP [endoplasmic reticulum] + CoA [endoplasmic reticulum] + myristic acid [endoplasmic reticulum] | several | - | - | -
HMR_2944No6: (No6) | 0.000231481 prot_Q9ULC5 [extracellular] + pmet_HMR_2944 [endoplasmic reticulum] => ATP [endoplasmic reticulum] + CoA [endoplasmic reticulum] + myristic acid [endoplasmic reticulum] | several | - | - | -
HMR_2945No1: (No1) | 0.000231481 prot_O60488 [extracellular] + pmet_HMR_2945 [endoplasmic reticulum] => ATP [endoplasmic reticulum] + CoA [endoplasmic reticulum] + physeteric acid [endoplasmic reticulum] | several | - | - | -
HMR_2945No2: (No2) | 0.000231481 prot_O95573 [extracellular] + pmet_HMR_2945 [endoplasmic reticulum] => ATP [endoplasmic reticulum] + CoA [endoplasmic reticulum] + physeteric acid [endoplasmic reticulum] | several | - | - | -
HMR_2945No3: (No3) | 0.000231481 prot_O14975 [extracellular] + pmet_HMR_2945 [endoplasmic reticulum] => ATP [endoplasmic reticulum] + CoA [endoplasmic reticulum] + physeteric acid [endoplasmic reticulum] | several | - | - | -
HMR_2945No4: (No4) | 0.000231481 prot_P33121 [extracellular] + pmet_HMR_2945 [endoplasmic reticulum] => ATP [endoplasmic reticulum] + CoA [endoplasmic reticulum] + physeteric acid [endoplasmic reticulum] | several | - | - | -
HMR_2945No5: (No5) | 0.000231481 prot_Q9UKU0 [extracellular] + pmet_HMR_2945 [endoplasmic reticulum] => ATP [endoplasmic reticulum] + CoA [endoplasmic reticulum] + physeteric acid [endoplasmic reticulum] | several | - | - | -
HMR_2945No6: (No6) | 0.000231481 prot_Q9ULC5 [extracellular] + pmet_HMR_2945 [endoplasmic reticulum] => ATP [endoplasmic reticulum] + CoA [endoplasmic reticulum] + physeteric acid [endoplasmic reticulum] | several | - | - | -
HMR_2946No1: (No1) | 0.00957854 prot_O60488 [extracellular] + pmet_HMR_2946 [endoplasmic reticulum] => (9E)-tetradecenoyl-CoA [endoplasmic reticulum] + AMP [endoplasmic reticulum] + PPi [endoplasmic reticulum] | several | - | - | -
HMR_2794No1: (No1) | (9E)-tetradecenoyl-CoA [endoplasmic reticulum] + L-carnitine [endoplasmic reticulum] + 7.21501e-06 prot_P43155 [extracellular] => CoA [endoplasmic reticulum] + tetradecenoylcarnitine(5) [endoplasmic reticulum] | several | - | - | -
HMR_2794_REVNo1: (reversible) (No1) | CoA [endoplasmic reticulum] + tetradecenoylcarnitine(5) [endoplasmic reticulum] + 7.21501e-06 prot_P43155 [extracellular] => (9E)-tetradecenoyl-CoA [endoplasmic reticulum] + L-carnitine [endoplasmic reticulum] | several | - | - | -
HMR_2796No1: (No1) | (7Z)-tetradecenoyl-CoA [endoplasmic reticulum] + L-carnitine [endoplasmic reticulum] + 7.21501e-06 prot_P43155 [extracellular] => CoA [endoplasmic reticulum] + tetradecenoylcarnitine(7) [endoplasmic reticulum] | several | - | - | -
HMR_2796_REVNo1: (reversible) (No1) | CoA [endoplasmic reticulum] + tetradecenoylcarnitine(7) [endoplasmic reticulum] + 7.21501e-06 prot_P43155 [extracellular] => (7Z)-tetradecenoyl-CoA [endoplasmic reticulum] + L-carnitine [endoplasmic reticulum] | several | - | - | -
HMR_2798No1: (No1) | 5-tetradecenoyl-CoA [endoplasmic reticulum] + L-carnitine [endoplasmic reticulum] + 7.21501e-06 prot_P43155 [extracellular] => CoA [endoplasmic reticulum] + tetradecenoylcarnitine(9) [endoplasmic reticulum] | several | - | - | -
HMR_2798_REVNo1: (reversible) (No1) | CoA [endoplasmic reticulum] + tetradecenoylcarnitine(9) [endoplasmic reticulum] + 7.21501e-06 prot_P43155 [extracellular] => 5-tetradecenoyl-CoA [endoplasmic reticulum] + L-carnitine [endoplasmic reticulum] | several | - | - | -
HMR_2806No1: (No1) | 7-hexadecenoyl-CoA [endoplasmic reticulum] + L-carnitine [endoplasmic reticulum] + 7.21501e-06 prot_P43155 [extracellular] => CoA [endoplasmic reticulum] + hexadecenoylcarnitine(9) [endoplasmic reticulum] | several | - | - | -
HMR_2806_REVNo1: (reversible) (No1) | CoA [endoplasmic reticulum] + hexadecenoylcarnitine(9) [endoplasmic reticulum] + 7.21501e-06 prot_P43155 [extracellular] => 7-hexadecenoyl-CoA [endoplasmic reticulum] + L-carnitine [endoplasmic reticulum] | several | - | - | -
HMR_2814No1: (No1) | (10Z)-heptadecenoyl-CoA [endoplasmic reticulum] + L-carnitine [endoplasmic reticulum] + 7.21501e-06 prot_P43155 [extracellular] => CoA [endoplasmic reticulum] + heptadecenoylcarnitine(7) [endoplasmic reticulum] | several | - | - | -
HMR_2814_REVNo1: (reversible) (No1) | CoA [endoplasmic reticulum] + heptadecenoylcarnitine(7) [endoplasmic reticulum] + 7.21501e-06 prot_P43155 [extracellular] => (10Z)-heptadecenoyl-CoA [endoplasmic reticulum] + L-carnitine [endoplasmic reticulum] | several | - | - | -
HMR_2816No1: (No1) | 9-heptadecenoyl-CoA [endoplasmic reticulum] + L-carnitine [endoplasmic reticulum] + 7.21501e-06 prot_P43155 [extracellular] => CoA [endoplasmic reticulum] + heptadecenoylcarnitine(8) [endoplasmic reticulum] | several | - | - | -
HMR_2816_REVNo1: (reversible) (No1) | CoA [endoplasmic reticulum] + heptadecenoylcarnitine(8) [endoplasmic reticulum] + 7.21501e-06 prot_P43155 [extracellular] => 9-heptadecenoyl-CoA [endoplasmic reticulum] + L-carnitine [endoplasmic reticulum] | several | - | - | -
HMR_2822No1: (No1) | (13Z)-octadecenoyl-CoA [endoplasmic reticulum] + L-carnitine [endoplasmic reticulum] + 7.21501e-06 prot_P43155 [extracellular] => CoA [endoplasmic reticulum] + octadecenoylcarnitine(5) [endoplasmic reticulum] | several | - | - | -
HMR_2822_REVNo1: (reversible) (No1) | CoA [endoplasmic reticulum] + octadecenoylcarnitine(5) [endoplasmic reticulum] + 7.21501e-06 prot_P43155 [extracellular] => (13Z)-octadecenoyl-CoA [endoplasmic reticulum] + L-carnitine [endoplasmic reticulum] | several | - | - | -
HMR_2832No1: (No1) | (7Z)-octadecenoyl-CoA [endoplasmic reticulum] + L-carnitine [endoplasmic reticulum] + 7.21501e-06 prot_P43155 [extracellular] => CoA [endoplasmic reticulum] + octadecenoylcarnitine(11) [endoplasmic reticulum] | several | - | - | -
HMR_2832_REVNo1: (reversible) (No1) | CoA [endoplasmic reticulum] + octadecenoylcarnitine(11) [endoplasmic reticulum] + 7.21501e-06 prot_P43155 [extracellular] => (7Z)-octadecenoyl-CoA [endoplasmic reticulum] + L-carnitine [endoplasmic reticulum] | several | - | - | -
HMR_2840No1: (No1) | (11Z)-eicosenoyl-CoA [endoplasmic reticulum] + L-carnitine [endoplasmic reticulum] + 7.21501e-06 prot_P43155 [extracellular] => CoA [endoplasmic reticulum] + eicosenoylcarnitine(9) [endoplasmic reticulum] | several | - | - | -
HMR_2840_REVNo1: (reversible) (No1) | CoA [endoplasmic reticulum] + eicosenoylcarnitine(9) [endoplasmic reticulum] + 7.21501e-06 prot_P43155 [extracellular] => (11Z)-eicosenoyl-CoA [endoplasmic reticulum] + L-carnitine [endoplasmic reticulum] | several | - | - | -
HMR_2842No1: (No1) | 9-eicosenoyl-CoA [endoplasmic reticulum] + L-carnitine [endoplasmic reticulum] + 7.21501e-06 prot_P43155 [extracellular] => CoA [endoplasmic reticulum] + eicosenoylcarnitine(11) [endoplasmic reticulum] | several | - | - | -
HMR_2842_REVNo1: (reversible) (No1) | CoA [endoplasmic reticulum] + eicosenoylcarnitine(11) [endoplasmic reticulum] + 7.21501e-06 prot_P43155 [extracellular] => 9-eicosenoyl-CoA [endoplasmic reticulum] + L-carnitine [endoplasmic reticulum] | several | - | - | -
HMR_2844No1: (No1) | (13Z)-eicosenoyl-CoA [endoplasmic reticulum] + L-carnitine [endoplasmic reticulum] + 7.21501e-06 prot_P43155 [extracellular] => CoA [endoplasmic reticulum] + eicosenoylcarnitine(7) [endoplasmic reticulum] | several | - | - | -
HMR_2844_REVNo1: (reversible) (No1) | CoA [endoplasmic reticulum] + eicosenoylcarnitine(7) [endoplasmic reticulum] + 7.21501e-06 prot_P43155 [extracellular] => (13Z)-eicosenoyl-CoA [endoplasmic reticulum] + L-carnitine [endoplasmic reticulum] | several | - | - | -
HMR_2846No1: (No1) | (8Z,11Z)-eicosadienoyl-CoA [endoplasmic reticulum] + L-carnitine [endoplasmic reticulum] + 7.21501e-06 prot_P43155 [extracellular] => (8Z,11Z)-eicosadienoylcarnitine [endoplasmic reticulum] + CoA [endoplasmic reticulum] | several | - | - | -
HMR_2846_REVNo1: (reversible) (No1) | (8Z,11Z)-eicosadienoylcarnitine [endoplasmic reticulum] + CoA [endoplasmic reticulum] + 7.21501e-06 prot_P43155 [extracellular] => (8Z,11Z)-eicosadienoyl-CoA [endoplasmic reticulum] + L-carnitine [endoplasmic reticulum] | several | - | - | -
HMR_2848No1: (No1) | (5Z,8Z,11Z)-eicosatrienoyl-CoA [endoplasmic reticulum] + L-carnitine [endoplasmic reticulum] + 7.21501e-06 prot_P43155 [extracellular] => (5Z,8Z,11Z)-eicosatrienoylcarnitine [endoplasmic reticulum] + CoA [endoplasmic reticulum] | several | - | - | -
HMR_2848_REVNo1: (reversible) (No1) | (5Z,8Z,11Z)-eicosatrienoylcarnitine [endoplasmic reticulum] + CoA [endoplasmic reticulum] + 7.21501e-06 prot_P43155 [extracellular] => (5Z,8Z,11Z)-eicosatrienoyl-CoA [endoplasmic reticulum] + L-carnitine [endoplasmic reticulum] | several | - | - | -
HMR_2854No1: (No1) | (13Z)-docosenoyl-CoA [endoplasmic reticulum] + L-carnitine [endoplasmic reticulum] + 7.21501e-06 prot_P43155 [extracellular] => CoA [endoplasmic reticulum] + docosenoylcarnitine [endoplasmic reticulum] | several | - | - | -
HMR_2854_REVNo1: (reversible) (No1) | CoA [endoplasmic reticulum] + docosenoylcarnitine [endoplasmic reticulum] + 7.21501e-06 prot_P43155 [extracellular] => (13Z)-docosenoyl-CoA [endoplasmic reticulum] + L-carnitine [endoplasmic reticulum] | several | - | - | -
HMR_2856No1: (No1) | (11Z)-docosenoyl-CoA [endoplasmic reticulum] + L-carnitine [endoplasmic reticulum] + 7.21501e-06 prot_P43155 [extracellular] => CoA [endoplasmic reticulum] + docosenoylcarnitine(11) [endoplasmic reticulum] | several | - | - | -
HMR_2856_REVNo1: (reversible) (No1) | CoA [endoplasmic reticulum] + docosenoylcarnitine(11) [endoplasmic reticulum] + 7.21501e-06 prot_P43155 [extracellular] => (11Z)-docosenoyl-CoA [endoplasmic reticulum] + L-carnitine [endoplasmic reticulum] | several | - | - | -
HMR_2862No1: (No1) | (6Z,9Z,12Z,15Z)-octadecatetraenoyl-CoA [endoplasmic reticulum] + L-carnitine [endoplasmic reticulum] + 7.21501e-06 prot_P43155 [extracellular] => (6Z,9Z,12Z,15Z)-octadecatetraenoylcarnitine [endoplasmic reticulum] + CoA [endoplasmic reticulum] | several | - | - | -
HMR_2862_REVNo1: (reversible) (No1) | (6Z,9Z,12Z,15Z)-octadecatetraenoylcarnitine [endoplasmic reticulum] + CoA [endoplasmic reticulum] + 7.21501e-06 prot_P43155 [extracellular] => (6Z,9Z,12Z,15Z)-octadecatetraenoyl-CoA [endoplasmic reticulum] + L-carnitine [endoplasmic reticulum] | several | - | - | -
HMR_2864No1: (No1) | (8Z,11Z,14Z,17Z)-eicosatetraenoyl-CoA [endoplasmic reticulum] + L-carnitine [endoplasmic reticulum] + 7.21501e-06 prot_P43155 [extracellular] => (8Z,11Z,14Z,17Z)-eicosatetraenoylcarnitine [endoplasmic reticulum] + CoA [endoplasmic reticulum] | several | - | - | -
HMR_2864_REVNo1: (reversible) (No1) | (8Z,11Z,14Z,17Z)-eicosatetraenoylcarnitine [endoplasmic reticulum] + CoA [endoplasmic reticulum] + 7.21501e-06 prot_P43155 [extracellular] => (8Z,11Z,14Z,17Z)-eicosatetraenoyl-CoA [endoplasmic reticulum] + L-carnitine [endoplasmic reticulum] | several | - | - | -
HMR_2866No1: (No1) | (5Z,8Z,11Z,14Z,17Z)-eicosapentaenoyl-CoA [endoplasmic reticulum] + L-carnitine [endoplasmic reticulum] + 7.21501e-06 prot_P43155 [extracellular] => (5Z,8Z,11Z,14Z,17Z)-eicosapentaenoylcarnitine [endoplasmic reticulum] + CoA [endoplasmic reticulum] | several | - | - | -
HMR_2866_REVNo1: (reversible) (No1) | (5Z,8Z,11Z,14Z,17Z)-eicosapentaenoylcarnitine [endoplasmic reticulum] + CoA [endoplasmic reticulum] + 7.21501e-06 prot_P43155 [extracellular] => (5Z,8Z,11Z,14Z,17Z)-eicosapentaenoyl-CoA [endoplasmic reticulum] + L-carnitine [endoplasmic reticulum] | several | - | - | -
HMR_2868No1: (No1) | (7Z,10Z,13Z,16Z,19Z)-docosapentaenoyl-CoA [endoplasmic reticulum] + L-carnitine [endoplasmic reticulum] + 7.21501e-06 prot_P43155 [extracellular] => (7Z,10Z,13Z,16Z,19Z)-docosapentaenoylcarnitine [endoplasmic reticulum] + CoA [endoplasmic reticulum] | several | - | - | -
HMR_2868_REVNo1: (reversible) (No1) | (7Z,10Z,13Z,16Z,19Z)-docosapentaenoylcarnitine [endoplasmic reticulum] + CoA [endoplasmic reticulum] + 7.21501e-06 prot_P43155 [extracellular] => (7Z,10Z,13Z,16Z,19Z)-docosapentaenoyl-CoA [endoplasmic reticulum] + L-carnitine [endoplasmic reticulum] | several | - | - | -
HMR_2870No1: (No1) | (4Z,7Z,10Z,13Z,16Z,19Z)-docosahexaenoyl-CoA [endoplasmic reticulum] + L-carnitine [endoplasmic reticulum] + 7.21501e-06 prot_P43155 [extracellular] => CoA [endoplasmic reticulum] + docosahexaenoylcarnitine [endoplasmic reticulum] | several | - | - | -
HMR_2870_REVNo1: (reversible) (No1) | CoA [endoplasmic reticulum] + docosahexaenoylcarnitine [endoplasmic reticulum] + 7.21501e-06 prot_P43155 [extracellular] => (4Z,7Z,10Z,13Z,16Z,19Z)-docosahexaenoyl-CoA [endoplasmic reticulum] + L-carnitine [endoplasmic reticulum] | several | - | - | -
HMR_2872No1: (No1) | (11Z,14Z,17Z)-eicosatrienoyl-CoA [endoplasmic reticulum] + L-carnitine [endoplasmic reticulum] + 7.21501e-06 prot_P43155 [extracellular] => (11Z,14Z,17Z)-eicosatrienoylcarnitine [endoplasmic reticulum] + CoA [endoplasmic reticulum] | several | - | - | -
HMR_2872_REVNo1: (reversible) (No1) | (11Z,14Z,17Z)-eicosatrienoylcarnitine [endoplasmic reticulum] + CoA [endoplasmic reticulum] + 7.21501e-06 prot_P43155 [extracellular] => (11Z,14Z,17Z)-eicosatrienoyl-CoA [endoplasmic reticulum] + L-carnitine [endoplasmic reticulum] | several | - | - | -
HMR_2874No1: (No1) | 13,16,19-docosatrienoyl-CoA [endoplasmic reticulum] + L-carnitine [endoplasmic reticulum] + 7.21501e-06 prot_P43155 [extracellular] => 13,16,19-docosatrienoylcarnitine [endoplasmic reticulum] + CoA [endoplasmic reticulum] | several | - | - | -
HMR_2874_REVNo1: (reversible) (No1) | 13,16,19-docosatrienoylcarnitine [endoplasmic reticulum] + CoA [endoplasmic reticulum] + 7.21501e-06 prot_P43155 [extracellular] => 13,16,19-docosatrienoyl-CoA [endoplasmic reticulum] + L-carnitine [endoplasmic reticulum] | several | - | - | -
HMR_2876No1: (No1) | 10,13,16,19-docosatetraenoyl-CoA [endoplasmic reticulum] + L-carnitine [endoplasmic reticulum] + 7.21501e-06 prot_P43155 [extracellular] => 10,13,16,19-docosatetraenoylcarnitine [endoplasmic reticulum] + CoA [endoplasmic reticulum] | several | - | - | -
HMR_2876_REVNo1: (reversible) (No1) | 10,13,16,19-docosatetraenoylcarnitine [endoplasmic reticulum] + CoA [endoplasmic reticulum] + 7.21501e-06 prot_P43155 [extracellular] => 10,13,16,19-docosatetraenoyl-CoA [endoplasmic reticulum] + L-carnitine [endoplasmic reticulum] | several | - | - | -
HMR_2879No1: (No1) | 12,15,18,21-tetracosatetraenoyl-CoA [endoplasmic reticulum] + L-carnitine [endoplasmic reticulum] + 7.21501e-06 prot_P43155 [extracellular] => 12,15,18,21-tetracosatetraenoylcarnitine [endoplasmic reticulum] + CoA [endoplasmic reticulum] | several | - | - | -
HMR_2879_REVNo1: (reversible) (No1) | 12,15,18,21-tetracosatetraenoylcarnitine [endoplasmic reticulum] + CoA [endoplasmic reticulum] + 7.21501e-06 prot_P43155 [extracellular] => 12,15,18,21-tetracosatetraenoyl-CoA [endoplasmic reticulum] + L-carnitine [endoplasmic reticulum] | several | - | - | -
HMR_2897No1: (No1) | (7Z,10Z,13Z,16Z)-docosatetraenoyl-CoA [endoplasmic reticulum] + L-carnitine [endoplasmic reticulum] + 7.21501e-06 prot_P43155 [extracellular] => CoA [endoplasmic reticulum] + ocosatetraenoylcarnitine [endoplasmic reticulum] | several | - | - | -
HMR_2897_REVNo1: (reversible) (No1) | CoA [endoplasmic reticulum] + ocosatetraenoylcarnitine [endoplasmic reticulum] + 7.21501e-06 prot_P43155 [extracellular] => (7Z,10Z,13Z,16Z)-docosatetraenoyl-CoA [endoplasmic reticulum] + L-carnitine [endoplasmic reticulum] | several | - | - | -
HMR_2899No1: (No1) | (4Z,7Z,10Z,13Z,16Z)-docosapentaenoyl-CoA [endoplasmic reticulum] + L-carnitine [endoplasmic reticulum] + 7.21501e-06 prot_P43155 [extracellular] => (4Z,7Z,10Z,13Z,16Z)-docosapentaenoylcarnitine [endoplasmic reticulum] + CoA [endoplasmic reticulum] | several | - | - | -
HMR_2899_REVNo1: (reversible) (No1) | (4Z,7Z,10Z,13Z,16Z)-docosapentaenoylcarnitine [endoplasmic reticulum] + CoA [endoplasmic reticulum] + 7.21501e-06 prot_P43155 [extracellular] => (4Z,7Z,10Z,13Z,16Z)-docosapentaenoyl-CoA [endoplasmic reticulum] + L-carnitine [endoplasmic reticulum] | several | - | - | -
HMR_2901No1: (No1) | (11Z,14Z)-eicosadienoyl-CoA [endoplasmic reticulum] + L-carnitine [endoplasmic reticulum] + 7.21501e-06 prot_P43155 [extracellular] => CoA [endoplasmic reticulum] + eicosadienoylcarnitine [endoplasmic reticulum] | several | - | - | -
HMR_2901_REVNo1: (reversible) (No1) | CoA [endoplasmic reticulum] + eicosadienoylcarnitine [endoplasmic reticulum] + 7.21501e-06 prot_P43155 [extracellular] => (11Z,14Z)-eicosadienoyl-CoA [endoplasmic reticulum] + L-carnitine [endoplasmic reticulum] | several | - | - | -
HMR_2903No1: (No1) | (13Z,16Z)-docosadienoyl-CoA [endoplasmic reticulum] + L-carnitine [endoplasmic reticulum] + 7.21501e-06 prot_P43155 [extracellular] => (13Z,16Z)-docosadienoylcarnitine [endoplasmic reticulum] + CoA [endoplasmic reticulum] | several | - | - | -
HMR_2903_REVNo1: (reversible) (No1) | (13Z,16Z)-docosadienoylcarnitine [endoplasmic reticulum] + CoA [endoplasmic reticulum] + 7.21501e-06 prot_P43155 [extracellular] => (13Z,16Z)-docosadienoyl-CoA [endoplasmic reticulum] + L-carnitine [endoplasmic reticulum] | several | - | - | -
HMR_2905No1: (No1) | 10,13,16-docosatrienoyl-CoA [endoplasmic reticulum] + L-carnitine [endoplasmic reticulum] + 7.21501e-06 prot_P43155 [extracellular] => 10,13,16-docosatrienoylcarnitine [endoplasmic reticulum] + CoA [endoplasmic reticulum] | several | - | - | -
HMR_2905_REVNo1: (reversible) (No1) | 10,13,16-docosatrienoylcarnitine [endoplasmic reticulum] + CoA [endoplasmic reticulum] + 7.21501e-06 prot_P43155 [extracellular] => 10,13,16-docosatrienoyl-CoA [endoplasmic reticulum] + L-carnitine [endoplasmic reticulum] | several | - | - | -
HMR_2914No1: (No1) | (15Z)-tetracosenoyl-CoA [endoplasmic reticulum] + L-carnitine [endoplasmic reticulum] + 7.21501e-06 prot_P43155 [extracellular] => (15Z)-tetracosenoylcarnitine [endoplasmic reticulum] + CoA [endoplasmic reticulum] | several | - | - | -
HMR_2914_REVNo1: (reversible) (No1) | (15Z)-tetracosenoylcarnitine [endoplasmic reticulum] + CoA [endoplasmic reticulum] + 7.21501e-06 prot_P43155 [extracellular] => (15Z)-tetracosenoyl-CoA [endoplasmic reticulum] + L-carnitine [endoplasmic reticulum] | several | - | - | -
HMR_2923No1: (No1) | (9Z,12Z,15Z,18Z,21Z)-tetracosapentaenoyl-CoA [endoplasmic reticulum] + L-carnitine [endoplasmic reticulum] + 7.21501e-06 prot_P43155 [extracellular] => (9Z,12Z,15Z,18Z,21Z)-tetracosapentaenoylcarnitine [endoplasmic reticulum] + CoA [endoplasmic reticulum] | several | - | - | -
HMR_2923_REVNo1: (reversible) (No1) | (9Z,12Z,15Z,18Z,21Z)-tetracosapentaenoylcarnitine [endoplasmic reticulum] + CoA [endoplasmic reticulum] + 7.21501e-06 prot_P43155 [extracellular] => (9Z,12Z,15Z,18Z,21Z)-tetracosapentaenoyl-CoA [endoplasmic reticulum] + L-carnitine [endoplasmic reticulum] | several | - | - | -
HMR_2926No1: (No1) | (9Z,12Z,15Z,18Z)-tetracosatetraenoyl-CoA [endoplasmic reticulum] + L-carnitine [endoplasmic reticulum] + 7.21501e-06 prot_P43155 [extracellular] => (9Z,12Z,15Z,18Z)-tetracosatetraenoylcarnitine [endoplasmic reticulum] + CoA [endoplasmic reticulum] | several | - | - | -
HMR_2926_REVNo1: (reversible) (No1) | (9Z,12Z,15Z,18Z)-tetracosatetraenoylcarnitine [endoplasmic reticulum] + CoA [endoplasmic reticulum] + 7.21501e-06 prot_P43155 [extracellular] => (9Z,12Z,15Z,18Z)-tetracosatetraenoyl-CoA [endoplasmic reticulum] + L-carnitine [endoplasmic reticulum] | several | - | - | -
HMR_2929No1: (No1) | (6Z,9Z,12Z,15Z,18Z)-tetracosapentaenoyl-CoA [endoplasmic reticulum] + L-carnitine [endoplasmic reticulum] + 7.21501e-06 prot_P43155 [extracellular] => (6Z,9Z,12Z,15Z,18Z)-tetracosapentaenoylcarnitine [endoplasmic reticulum] + CoA [endoplasmic reticulum] | several | - | - | -
HMR_2929_REVNo1: (reversible) (No1) | (6Z,9Z,12Z,15Z,18Z)-tetracosapentaenoylcarnitine [endoplasmic reticulum] + CoA [endoplasmic reticulum] + 7.21501e-06 prot_P43155 [extracellular] => (6Z,9Z,12Z,15Z,18Z)-tetracosapentaenoyl-CoA [endoplasmic reticulum] + L-carnitine [endoplasmic reticulum] | several | - | - | -
HMR_2932No1: (No1) | (6Z,9Z,12Z,15Z,18Z,21Z)-tetracosahexaenoyl-CoA [endoplasmic reticulum] + L-carnitine [endoplasmic reticulum] + 7.21501e-06 prot_P43155 [extracellular] => (6Z,9Z,12Z,15Z,18Z,21Z)-tetracosahexaenoylcarnitine [endoplasmic reticulum] + CoA [endoplasmic reticulum] | several | - | - | -
HMR_2932_REVNo1: (reversible) (No1) | (6Z,9Z,12Z,15Z,18Z,21Z)-tetracosahexaenoylcarnitine [endoplasmic reticulum] + CoA [endoplasmic reticulum] + 7.21501e-06 prot_P43155 [extracellular] => (6Z,9Z,12Z,15Z,18Z,21Z)-tetracosahexaenoyl-CoA [endoplasmic reticulum] + L-carnitine [endoplasmic reticulum] | several | - | - | -
HMR_2788_REVNo1: (reversible) (No1) | lauroyl-CoA [endoplasmic reticulum] + L-carnitine [endoplasmic reticulum] + 7.21501e-06 prot_P43155 [extracellular] => CoA [endoplasmic reticulum] + dodecanoylcarnitine [endoplasmic reticulum] | several | - | - | -
HMR_2788No1: (No1) | CoA [endoplasmic reticulum] + dodecanoylcarnitine [endoplasmic reticulum] + 7.21501e-06 prot_P43155 [extracellular] => lauroyl-CoA [endoplasmic reticulum] + L-carnitine [endoplasmic reticulum] | several | - | - | -
HMR_2790_REVNo1: (reversible) (No1) | L-carnitine [endoplasmic reticulum] + tridecanoyl-CoA [endoplasmic reticulum] + 7.21501e-06 prot_P43155 [extracellular] => CoA [endoplasmic reticulum] + tridecanoylcarnitine [endoplasmic reticulum] | several | - | - | -
HMR_2790No1: (No1) | CoA [endoplasmic reticulum] + tridecanoylcarnitine [endoplasmic reticulum] + 7.21501e-06 prot_P43155 [extracellular] => L-carnitine [endoplasmic reticulum] + tridecanoyl-CoA [endoplasmic reticulum] | several | - | - | -
HMR_2792_REVNo1: (reversible) (No1) | L-carnitine [endoplasmic reticulum] + myristoyl-CoA [endoplasmic reticulum] + 7.21501e-06 prot_P43155 [extracellular] => CoA [endoplasmic reticulum] + tetradecanoylcarnitine [endoplasmic reticulum] | several | - | - | -
HMR_2792No1: (No1) | CoA [endoplasmic reticulum] + tetradecanoylcarnitine [endoplasmic reticulum] + 7.21501e-06 prot_P43155 [extracellular] => L-carnitine [endoplasmic reticulum] + myristoyl-CoA [endoplasmic reticulum] | several | - | - | -
HMR_2800_REVNo1: (reversible) (No1) | L-carnitine [endoplasmic reticulum] + pentadecanoyl-CoA [endoplasmic reticulum] + 7.21501e-06 prot_P43155 [extracellular] => CoA [endoplasmic reticulum] + pentadecanoylcarnitine [endoplasmic reticulum] | several | - | - | -
HMR_2800No1: (No1) | CoA [endoplasmic reticulum] + pentadecanoylcarnitine [endoplasmic reticulum] + 7.21501e-06 prot_P43155 [extracellular] => L-carnitine [endoplasmic reticulum] + pentadecanoyl-CoA [endoplasmic reticulum] | several | - | - | -
HMR_2803_REVNo1: (reversible) (No1) | L-carnitine [endoplasmic reticulum] + palmitoyl-CoA [endoplasmic reticulum] + 7.21501e-06 prot_P43155 [extracellular] => CoA [endoplasmic reticulum] + L-palmitoylcarnitine [endoplasmic reticulum] | several | - | - | -
HMR_2803No1: (No1) | CoA [endoplasmic reticulum] + L-palmitoylcarnitine [endoplasmic reticulum] + 7.21501e-06 prot_P43155 [extracellular] => L-carnitine [endoplasmic reticulum] + palmitoyl-CoA [endoplasmic reticulum] | several | - | - | -
HMR_2809_REVNo1: (reversible) (No1) | L-carnitine [endoplasmic reticulum] + palmitoleoyl-CoA [endoplasmic reticulum] + 7.21501e-06 prot_P43155 [extracellular] => CoA [endoplasmic reticulum] + palmitoleoyl-carnitine [endoplasmic reticulum] | several | - | - | -
HMR_2809No1: (No1) | CoA [endoplasmic reticulum] + palmitoleoyl-carnitine [endoplasmic reticulum] + 7.21501e-06 prot_P43155 [extracellular] => L-carnitine [endoplasmic reticulum] + palmitoleoyl-CoA [endoplasmic reticulum] | several | - | - | -
HMR_2812_REVNo1: (reversible) (No1) | heptadecanoyl-CoA [endoplasmic reticulum] + L-carnitine [endoplasmic reticulum] + 7.21501e-06 prot_P43155 [extracellular] => CoA [endoplasmic reticulum] + heptadecanoylcarnitine [endoplasmic reticulum] | several | - | - | -
HMR_2812No1: (No1) | CoA [endoplasmic reticulum] + heptadecanoylcarnitine [endoplasmic reticulum] + 7.21501e-06 prot_P43155 [extracellular] => heptadecanoyl-CoA [endoplasmic reticulum] + L-carnitine [endoplasmic reticulum] | several | - | - | -
HMR_2819_REVNo1: (reversible) (No1) | L-carnitine [endoplasmic reticulum] + stearoyl-CoA [endoplasmic reticulum] + 7.21501e-06 prot_P43155 [extracellular] => CoA [endoplasmic reticulum] + stearoylcarnitine [endoplasmic reticulum] | several | - | - | -
HMR_2819No1: (No1) | CoA [endoplasmic reticulum] + stearoylcarnitine [endoplasmic reticulum] + 7.21501e-06 prot_P43155 [extracellular] => L-carnitine [endoplasmic reticulum] + stearoyl-CoA [endoplasmic reticulum] | several | - | - | -
HMR_2824_REVNo1: (reversible) (No1) | cis-vaccenoyl-CoA [endoplasmic reticulum] + L-carnitine [endoplasmic reticulum] + 7.21501e-06 prot_P43155 [extracellular] => CoA [endoplasmic reticulum] + octadecenoylcarnitine(7) [endoplasmic reticulum] | several | - | - | -
HMR_2824No1: (No1) | CoA [endoplasmic reticulum] + octadecenoylcarnitine(7) [endoplasmic reticulum] + 7.21501e-06 prot_P43155 [extracellular] => cis-vaccenoyl-CoA [endoplasmic reticulum] + L-carnitine [endoplasmic reticulum] | several | - | - | -
HMR_2827_REVNo1: (reversible) (No1) | L-carnitine [endoplasmic reticulum] + oleoyl-CoA [endoplasmic reticulum] + 7.21501e-06 prot_P43155 [extracellular] => CoA [endoplasmic reticulum] + L-oleoylcarnitine [endoplasmic reticulum] | several | - | - | -
HMR_2827No1: (No1) | CoA [endoplasmic reticulum] + L-oleoylcarnitine [endoplasmic reticulum] + 7.21501e-06 prot_P43155 [extracellular] => L-carnitine [endoplasmic reticulum] + oleoyl-CoA [endoplasmic reticulum] | several | - | - | -
HMR_2836_REVNo1: (reversible) (No1) | L-carnitine [endoplasmic reticulum] + nonadecanoyl-CoA [endoplasmic reticulum] + 7.21501e-06 prot_P43155 [extracellular] => CoA [endoplasmic reticulum] + nonadecanoylcarnitine [endoplasmic reticulum] | several | - | - | -
HMR_2836No1: (No1) | CoA [endoplasmic reticulum] + nonadecanoylcarnitine [endoplasmic reticulum] + 7.21501e-06 prot_P43155 [extracellular] => L-carnitine [endoplasmic reticulum] + nonadecanoyl-CoA [endoplasmic reticulum] | several | - | - | -
HMR_2838_REVNo1: (reversible) (No1) | eicosanoyl-CoA [endoplasmic reticulum] + L-carnitine [endoplasmic reticulum] + 7.21501e-06 prot_P43155 [extracellular] => CoA [endoplasmic reticulum] + eicosanoylcarnitine [endoplasmic reticulum] | several | - | - | -
HMR_2838No1: (No1) | CoA [endoplasmic reticulum] + eicosanoylcarnitine [endoplasmic reticulum] + 7.21501e-06 prot_P43155 [extracellular] => eicosanoyl-CoA [endoplasmic reticulum] + L-carnitine [endoplasmic reticulum] | several | - | - | -
HMR_2850_REVNo1: (reversible) (No1) | heneicosanoyl-CoA [endoplasmic reticulum] + L-carnitine [endoplasmic reticulum] + 7.21501e-06 prot_P43155 [extracellular] => CoA [endoplasmic reticulum] + heneicosanoylcarnitine [endoplasmic reticulum] | several | - | - | -